pseudomonas_carveme (bnsb-lab-iith/NAViFluX): genome-scale metabolic model of an organism or community that the file does not name
File pseudomonas_carveme.xml in the GitHub repository bnsb-lab-iith/NAViFluX.

The model has 3113 reactions, 1975 metabolites and 1702 genes. Metabolites by compartment: cytosol 1188, periplasm 415, extracellular space 372.
The model file names no subsystems; reactions are grouped by the subsystem or pathway that their identifiers have in BiGG, VMH, KEGG or MetaCyc, so a group may be only a fragment of its pathway.

Subsystems (reactions, genes):
- Reactions with no subsystem: 386, 24
- Transport, Inner Membrane: 326, 286
- Transport, Outer Membrane Porin: 156, 17
- Fatty Acid Metabolism: 144, 17
- Alternate Carbon Metabolism: 136, 128
- Cofactor and Prosthetic Group Biosynthesis: 134, 160
- Transport: 133, 108
- Glycerophospholipid metabolism: 126, 30
- Transport, Outer Membrane: 118, 38
- Nucleotide Salvage Pathway: 107, 104
- PHAs Metabolism: 96, 8
- Inorganic Ion Transport and Metabolism: 83, 104
- Cell Envelope Biosynthesis: 51, 41
- Arginine and proline metabolism: 50, 51
- Membrane Lipid Metabolism: 50, 34
- Transport, ABC system: 36, 57
- Oxidative Phosphorylation: 36, 89
- Murein Recycling: 35, 36
- Alginate biosynthesis: 31, 11
- Transport, extracellular: 30, 22
- Valine, leucine, and isoleucine metabolism: 28, 28
- Purine and Pyrimidine Biosynthesis: 25, 36
- Amino Acid Metabolism: 24, 4
- Alternate Carbon and Nitrogen source, Amines and Polyamines Metabolism: 22, 31
- Nitrogen metabolism: 21, 25
- Alternate Carbon and Nitrogen source, Dipeptide Metabolism: 19, 4
- Pyruvate metabolism: 19, 26
- Tyrosine, Tryptophan, and Phenylalanine Metabolism: 19, 29
- Transport, solvent extrusion: 19, 15
- Methionine Metabolism: 18, 20
- Glycolysis / Gluconeogenesis: 18, 23
- Threonine and Lysine Metabolism: 17, 28
- Aromatic Compounds Degradation, B Ketoadipate pathway: 16, 22
- Citric Acid Cycle: 16, 19
- Histidine metabolism: 16, 21
- Butanoate metabolism: 15, 30
- Cysteine Metabolism: 15, 27
- Murein Biosynthesis: 15, 13
- Lysine metabolism: 14, 13
- Exchange and demand reactions: 14, 0
- Aromatic Compound degradation: 14, 5
- Glycine and Serine Metabolism: 13, 26
- Iron uptake and metabolism: 13, 21
- ATP-driven transport: 12, 7
- Pentose phosphate pathway: 12, 13
- Folate Metabolism: 12, 22
- 4 hydroxyphenylacetate catabolism: 11, 9
- Valine, leucine and isoleucine degradation: 11, 25
- Xenobiotic tolerance: 11, 7
- Alternate Carbon and Nitrogen source, D Amino acids Metabolism: 10, 3
- Propanoate metabolism: 10, 12
- Lipids: 10, 9
- Carbohydrates and related molecules: 10, 3
- Amino acids and related molecules: 10, 4
- Starch and sucrose metabolism: 10, 7
- Alanine and Aspartate Metabolism: 9, 19
- Fatty Acid Degradation: 8, 10
- Anaplerotic Reactions: 8, 9
- Alternate Carbon, Levulinate Metabolism: 7, 1
- Sulfur metabolism: 7, 7
- Fatty acid activation: 7, 3
- Phosphate and sulfur: 7, 1
- Tyrosine metabolism: 6, 11
- Aromatic Compounds Degradation, Nicotinic acid pathway: 6, 4
- Purine metabolism: 6, 5
- Heavy Metal Tolerance: 6, 5
- Pyrimidine catabolism: 6, 5
- Glyoxylate Metabolism: 6, 5
- Lipid Metabolism: 6, 2
- Glutamate metabolism: 6, 8
- Metabolite Repair: 6, 1
- Central Metabolism: 5, 9
- Glycine, serine and threonine metabolism: 5, 8
- Methylglyoxal Metabolism: 5, 16
- Phenylalanine, tyrosine and tryptophan biosynthesis: 5, 5
- Nucleotide Metabolism: 5, 3
- Glyoxylate and dicarboxylate metabolism: 5, 11
- Cofactor and Prosthetic Group Metabolism: 5, 9
- Aromatic Acid Breakdown: 4, 4
- Alternate Carbon, Ascorbate and Aldarate Metabolism: 4, 2
- Alternate Carbon and Nitrogen source, Nucleotide Metabolism: 4, 4
- Phosphonate and phosphinate metabolism: 4, 3
- Tryptophan metabolism: 4, 4
- Other Amino Acid Metabolism: 4, 7
- Secondary transporters: 4, 3
- Energy Metabolism: 4, 3
- Fatty acid synthesis: 4, 7
- Aromatic Compounds Degradation, Gallic acid Metabolism: 4, 2
- Glycolysis: 3, 5
- Carbohydrate Metabolism: 3, 2
- Amino acid metabolism: Valine, Leucine and Isoleucine biosynthesis: 3, 2
- Transport of unknown mechanism: 3, 0
- TCA cycle: 3, 7
- Redox Metabolism: 3, 6
- Cell Envelope Biosynthesis, Cellulose Metabolism: 3, 2
- Pyrimidine metabolism: 3, 2
- Aromatic Compounds Degradation, Phenylacetyl CoA Catabolom: 3, 2
- Folate biosynthesis: 3, 2
- PEP-dependent transporter: 3, 2
- Inorganic polyphosphates metabolism: 3, 2
- Nucleotides: 3, 5
- Phosphonate and phosphate metabolism: 3, 0
- Phenylalanine metabolism: 3, 3
- Riboflavin metabolism: 2, 3
- Nucleotides and nucleic acids: 2, 1
- Selenoamino acid metabolism: 2, 2
- Glycerolipid metabolism: 2, 5
- Lysine degradation: 2, 1
- beta-Alanine metabolism: 2, 2
- Nicotinate and nicotinamide metabolism: 2, 1
- ROS Detoxification: 2, 7
- Sulfite metabolism: 2, 4
- Fructose and mannose metabolism: 2, 4
- Membrane bioenergetics: 2, 2
- Galactose metabolism: 2, 0
- Calvin cycle/Pentose phosphate pathway: 2, 2
- Glutathione metabolism: 2, 4
- Stickland Reaction: 2, 1
- Channel-type facilitator: 2, 4
- Biomass and maintenance functions: 2, 2
- Gluconeogenesis: 2, 2
- Vitamin B6 metabolism: 2, 1
- Thiamine metabolism: 2, 1
- Benzoate degradation: 1, 2
- Urea cycle and metabolism of amino groups: 1, 1
- Alternate Carbon and Nitrogen source, Hydroxy proline metabolism: 1, 1
- Lysine biosynthesis: 1, 1
- Alternate Carbon, Butanediol Metabolism: 1, 6
- Vitamins and Cofactor Biosynthesis: 1, 2
- Vitamins & Cofactor Biosynthesis: 1, 0
- Coenzymes and prosthetic groups: 1, 1
- 1 2 Propanediol Catabolism: 1, 2
- Alanine, aspartate and glutamate metabolism: 1, 1
- Cofactor and Prosthetic Group Biosynthesis, Pantothenate and CoA Biosynthesis: 1, 1
- Oxidoreduction of electron transfer metabolites: 1, 1
- Carbon metabolism: 1, 2
- Alternate Carbon and Nitrogen source, Ectoine Metabolism: 1, 2
- One carbon pool by folate: 1, 0
- Pyrimidine metabolism (De novo): 1, 1
- NAD Metabolism: 1, 1
- Methionine Salvage: 1, 1
- Formaldehyde Metabolism: 1, 1
- Methane metabolism: 1, 7
- Vitamin B12 and protoheme metabolism: 1, 0
- Putative Transporters: 1, 1
- Amino acid metabolism: Alanine, Aspartate and Glutamate metabolism: 1, 1
- Phenylacetyl-CoA pathway: 1, 1
- Terpenoid backbone biosynthesis: 1, 1
- Heme Degradation: 1, 1
- Fatty acid elongation: 1, 4
- Membrane Metabolism: 1, 1
- Polyprenyl Metabolism: 1, 0
- Cofactor and Prosthetic Group Biosynthesis, Terpenoid backbone biosynthesis: 1, 1
- Inositol Metabolism: 1, 2
- NO3 transport: 1, 1
- ORN transport: 1, 1
- Photorespiration/Glyoxylate Degredation: 1, 1
- aminophosphonate metabolism: 1, 1
- Porphyrin and chlorophyll metabolism: 1, 1
- Aromatic Compounds Degradation, Homogentisate pathway: 1, 2
- Energy Production and Conversion: 1, 1
- Purine metabolism (De novo): 1, 1
- Translation: 1, 2
- Pyridoxine Metabolism: 1, 1
- Aminosugar metabolism: 1, 1
- UREA CYCLE: 1, 8

Biomass reaction Biomass reaction: 0.000223 10-Formyltetrahydrofolate + 0.513689 L-Alanine + 0.000223 S-Adenosyl-L-methionine + 0.295792 L-Arginine + 0.241055 L-Asparagine + 0.241055 L-Aspartate + 54.1248 ATP + 0.005205 Calcium + 0.005205 Chloride + 0.000576 Coenzyme A + 0.0001 Co2+ + 0.133508 CTP + 0.000709 Copper + 0.09158 L-Cysteine + 0.026166 DATP + 0.027017 DCTP + 0.027017 DGTP + 0.026166 DTTP + 0.000223 Flavin adenine dinucleotide oxidized + 0.006715 Fe2+ + 0.007808 Iron (Fe3+) + 0.26316 L-Glutamine + 0.26316 L-Glutamate + 0.612638 Glycine + 0.215096 GTP + 48.6015 H2O + 0.094738 L-Histidine + 0.290529 L-Isoleucine + 0.195193 Potassium + 0.450531 L-Leucine + 0.343161 L-Lysine + 0.153686 L-Methionine + 0.008675 Magnesium + 0.000223 5,10-Methylenetetrahydrofolate + 0.000691 Manganese + 0.0001 Menaquinol 8 + 0.001831 Nicotinamide adenine dinucleotide + 0.000447 Nicotinamide adenine dinucleotide phosphate + 0.185265 L-Phenylalanine + 0.221055 L-Proline + 0.000223 Pyridoxal 5'-phosphate + 0.000223 Riboflavin C17H20N4O6 + 0.215792 L-Serine + 0.004338 Sulfate + 0.000223 5,6,7,8-Tetrahydrofolate + 0.000223 Thiamine diphosphate + 0.253687 L-Threonine + 0.056843 L-Tryptophan + 0.137896 L-Tyrosine + 0.1 Undecaprenyl-diphospho-N-acetylmuramoyl-(N-acetylglucosamine)-L-ala-D-glu-meso-2,6-diaminopimeloyl-D-ala-D-ala + 0.144104 UTP + 0.423162 L-Valine + 0.000341 Zinc => 53.95 ADP + 53.95 H+ + 53.9457 Phosphate + 0.773903 Diphosphate